Glycerophospholipid metabolism in an organism or community that the file does not name
Subsystem of model (cdalldorf/coralme), a genome-scale metabolic model of an organism or community that the file does not name. It holds 129 reactions and 23 genes.
The model file names no subsystems; reactions are grouped by the subsystem or pathway that their identifiers have in BiGG, VMH, KEGG or MetaCyc, so a group may be only a fragment of its pathway.

- Dodecanoyl-ACP (n-C12:0ACP) + H+ + Phosphate => Acyl carrier protein + Dodecanoly-phosphate (n-C12:0) in the cytosol. Acyl-(acyl carrier protein):phosphate acyltransferase (C12:0) (EC 2.3.1.15), encoded by G_PA14_25670 and G_PA14_25640.
- Dodecanoly-phosphate (n-C12:0) + Glycerol 3-phosphate => 1-dodecanoyl-sn-glycerol 3-phosphate + H+ + Phosphate in the cytosol. Acyl-phosphate:glycerol-3-phosphate acyltransferase (C12:0) (EC 2.3.1.15), encoded by G_PA14_07580.
- 1-dodecanoyl-sn-glycerol 3-phosphate + Dodecanoyl-ACP (n-C12:0ACP) => Acyl carrier protein + 1,2-didodecanoyl-sn-glycerol 3-phosphate in the cytosol. 1-tetradecanoyl-sn-glycerol 3-phosphate O-acyltransferase (n-C12:0) (EC 2.3.1.51), encoded by G_PA14_00060 or G_PA14_56570.
- CTP + H+ + 1,2-didodecanoyl-sn-glycerol 3-phosphate => CDP-1,2-didodecanoylglycerol + Diphosphate in the cytosol. CDP-diacylglycerol synthetase (n-C12:0) (EC 2.7.7.41), encoded by G_PA14_17120.
- CDP-1,2-didodecanoylglycerol + Glycerol 3-phosphate => CMP + H+ + Phosphatidylglycerophosphate (didodecanoyl, n-C12:0) in the cytosol. Phosphatidylglycerol synthase (n-C12:0) (EC 2.7.8.5), encoded by G_PA14_30670.
- H2O + Phosphatidylglycerophosphate (didodecanoyl, n-C12:0) => Phosphatidylglycerol (didodecanoyl, n-C12:0) + Phosphate in the cytosol. Phosphatidylglycerol phosphate phosphatase (n-C14:0) (EC 3.1.3.27), encoded by G_PA14_11470.
- CDP-1,2-didodecanoylglycerol + L-Serine => CMP + H+ + Phosphatidylserine (didodecanoyl, n-C12:0) in the cytosol. Phosphatidylserine syntase (n-C12:0) (EC 2.7.8.8), encoded by G_PA14_62120.
- H+ + Phosphatidylserine (didodecanoyl, n-C12:0) => CO2 + Phosphatidylethanolamine (didodecanoyl, n-C12:0) in the cytosol. Phosphatidylserine decarboxylase (n-C12:0) (EC 4.1.1.65), encoded by G_PA14_65500.
- Dodecanoly-phosphate (n-C12:0) + H2O => Dodecanoate (n-C12:0) + 2 H+ + Phosphate in the cytosol. Acylphosphatase (C12:0) (EC 3.6.1.7), encoded by G_PA14_51920.
- H+ + Myristoyl-ACP (n-C14:0ACP) + Phosphate => Acyl carrier protein + Tetradecanoyl-phosphate (n-C14:0) in the cytosol. Acyl-(acyl carrier protein):phosphate acyltransferase (C14:0) (EC 2.3.1.15), encoded by G_PA14_25670 and G_PA14_25640.
- Glycerol 3-phosphate + Tetradecanoyl-phosphate (n-C14:0) => 1-tetradecanoyl-sn-glycerol 3-phosphate + H+ + Phosphate in the cytosol. Acyl-phosphate:glycerol-3-phosphate acyltransferase (C14:0) (EC 2.3.1.15), encoded by G_PA14_07580.
- 1-tetradecanoyl-sn-glycerol 3-phosphate + Myristoyl-ACP (n-C14:0ACP) => Acyl carrier protein + 1,2-ditetradecanoyl-sn-glycerol 3-phosphate in the cytosol. 1-tetradecanoyl-sn-glycerol 3-phosphate O-acyltransferase (n-C14:0) (EC 2.3.1.51), encoded by G_PA14_00060 or G_PA14_56570.
- CTP + H+ + 1,2-ditetradecanoyl-sn-glycerol 3-phosphate => CDP-1,2-ditetradecanoylglycerol + Diphosphate in the cytosol. CDP-diacylglycerol synthetase (n-C14:0) (EC 2.7.7.41), encoded by G_PA14_17120.
- CDP-1,2-ditetradecanoylglycerol + Glycerol 3-phosphate => CMP + H+ + Phosphatidylglycerophosphate (ditetradecanoyl, n-C14:0) in the cytosol. Phosphatidylglycerol synthase (n-C14:0) (EC 2.7.8.5), encoded by G_PA14_30670.
- CDP-1,2-ditetradecanoylglycerol + L-Serine => CMP + H+ + Phosphatidylserine (ditetradecanoyl, n-C14:0) in the cytosol. Phosphatidylserine syntase (n-C14:0) (EC 2.7.8.8), encoded by G_PA14_62120.
- H+ + Phosphatidylserine (ditetradecanoyl, n-C14:0) => CO2 + Phosphatidylethanolamine (ditetradecanoyl, n-C14:0) in the cytosol. Phosphatidylserine decarboxylase (n-C14:0) (EC 4.1.1.65), encoded by G_PA14_65500.
- H2O + Tetradecanoyl-phosphate (n-C14:0) => 2 H+ + Phosphate + Tetradecanoate (n-C14:0) in the cytosol. Acylphosphatase (C14:0) (EC 3.6.1.7), encoded by G_PA14_51920.
- H+ + Phosphate + Cis-tetradec-7-enoyl-[acyl-carrier protein] (n-C14:1) => Acyl carrier protein + Tetradecanoyl-phosphate (n-C14:1) in the cytosol. Acyl-(acyl carrier protein):phosphate acyltransferase (C14:1) (EC 2.3.1.15), encoded by G_PA14_25670 and G_PA14_25640.
- Glycerol 3-phosphate + Tetradecanoyl-phosphate (n-C14:1) => 1-tetradec-7-enoyl-sn-glycerol 3-phosphate + H+ + Phosphate in the cytosol. Acyl-phosphate:glycerol-3-phosphate acyltransferase (C14:1) (EC 2.3.1.15), encoded by G_PA14_07580.
- 1-tetradec-7-enoyl-sn-glycerol 3-phosphate + Cis-tetradec-7-enoyl-[acyl-carrier protein] (n-C14:1) => Acyl carrier protein + 1,2-ditetradec-7-enoyl-sn-glycerol 3-phosphate in the cytosol. 1-tetradec-7-enoyl-sn-glycerol 3-phosphate O-acyltransferase (n-C14:1) (EC 2.3.1.51), encoded by G_PA14_00060 or G_PA14_56570.
- CTP + H+ + 1,2-ditetradec-7-enoyl-sn-glycerol 3-phosphate => CDP-1,2-ditetradec-7-enoylglycerol + Diphosphate in the cytosol. CDP-diacylglycerol synthetase (n-C14:1) (EC 2.7.7.41), encoded by G_PA14_17120.
- CDP-1,2-ditetradec-7-enoylglycerol + Glycerol 3-phosphate => CMP + H+ + Phosphatidylglycerophosphate (ditetradec-7-enoyl, n-C14:1) in the cytosol. Phosphatidylglycerol synthase (n-C14:1) (EC 2.7.8.5), encoded by G_PA14_30670.
- CDP-1,2-ditetradec-7-enoylglycerol + L-Serine => CMP + H+ + Phosphatidylserine (ditetradec-7-enoyl, n-C14:1) in the cytosol. Phosphatidylserine syntase (n-C14:1) (EC 2.7.8.8), encoded by G_PA14_62120.
- H+ + Phosphatidylserine (ditetradec-7-enoyl, n-C14:1) => CO2 + Phosphatidylethanolamine (ditetradec-7-enoyl, n-C14:1) in the cytosol. Phosphatidylserine decarboxylase (n-C14:1) (EC 4.1.1.65), encoded by G_PA14_65500.
- H2O + Tetradecanoyl-phosphate (n-C14:1) => 2 H+ + Phosphate + Tetradecenoate (n-C14:1) in the cytosol. Acylphosphatase (C14:1) (EC 3.6.1.7), encoded by G_PA14_51920.
- H+ + Palmitoyl-ACP (n-C16:0ACP) + Phosphate => Acyl carrier protein + Hexadecanoyl-phosphate (n-C16:0) in the cytosol. Acyl-(acyl carrier protein):phosphate acyltransferase (C16:0) (EC 2.3.1.15), encoded by G_PA14_25670 and G_PA14_25640.
- Glycerol 3-phosphate + Hexadecanoyl-phosphate (n-C16:0) => 1-hexadecanoyl-sn-glycerol 3-phosphate + H+ + Phosphate in the cytosol. Acyl-phosphate:glycerol-3-phosphate acyltransferase (C16:0) (EC 2.3.1.15), encoded by G_PA14_07580.
- 1-hexadecanoyl-sn-glycerol 3-phosphate + Palmitoyl-ACP (n-C16:0ACP) => Acyl carrier protein + 1,2-dihexadecanoyl-sn-glycerol 3-phosphate in the cytosol. 1-hexadecanoyl-sn-glycerol 3-phosphate O-acyltransferase (n-C16:0) (EC 2.3.1.51), encoded by G_PA14_00060 or G_PA14_56570.
- CTP + H+ + 1,2-dihexadecanoyl-sn-glycerol 3-phosphate => CDP-1,2-dihexadecanoylglycerol + Diphosphate in the cytosol. CDP-diacylglycerol synthetase (n-C16:0) (EC 2.7.7.41), encoded by G_PA14_17120.
- CDP-1,2-dihexadecanoylglycerol + Glycerol 3-phosphate => CMP + H+ + Phosphatidylglycerophosphate (dihexadecanoyl, n-C16:0) in the cytosol. Phosphatidylglycerol synthase (n-C16:0) (EC 2.7.8.5), encoded by G_PA14_30670.
- H2O + Phosphatidylglycerophosphate (dihexadecanoyl, n-C16:0) => Phosphatidylglycerol (dihexadecanoyl, n-C16:0) + Phosphate in the cytosol. Phosphatidylglycerol phosphate phosphatase (n-C16:0) (EC 3.1.3.27), encoded by G_PA14_11470.
- CDP-1,2-dihexadecanoylglycerol + L-Serine => CMP + H+ + Phosphatidylserine (dihexadecanoyl, n-C16:0) in the cytosol. Phosphatidylserine syntase (n-C16:0) (EC 2.7.8.8), encoded by G_PA14_62120.
- H+ + Phosphatidylserine (dihexadecanoyl, n-C16:0) => CO2 + Phosphatidylethanolamine (dihexadecanoyl, n-C16:0) in the cytosol. Phosphatidylserine decarboxylase (n-C16:0) (EC 4.1.1.65), encoded by G_PA14_65500.
- H2O + Hexadecanoyl-phosphate (n-C16:0) => 2 H+ + Hexadecanoate (n-C16:0) + Phosphate in the cytosol. Acylphosphatase (C16:0) (EC 3.6.1.7), encoded by G_PA14_51920.
- H+ + Cis-hexadec-9-enoyl-[acyl-carrier protein] (n-C16:1) + Phosphate => Acyl carrier protein + Hexadecanoyl-phosphate (n-C16:1) in the cytosol. Acyl-(acyl carrier protein):phosphate acyltransferase (C16:1) (EC 2.3.1.15), encoded by G_PA14_25670 and G_PA14_25640.
- Glycerol 3-phosphate + Hexadecanoyl-phosphate (n-C16:1) => 1-hexadec-9-enoyl-sn-glycerol 3-phosphate + H+ + Phosphate in the cytosol. Acyl-phosphate:glycerol-3-phosphate acyltransferase (C16:1) (EC 2.3.1.15), encoded by G_PA14_07580.
- 1-hexadec-9-enoyl-sn-glycerol 3-phosphate + Cis-hexadec-9-enoyl-[acyl-carrier protein] (n-C16:1) => Acyl carrier protein + 1,2-dihexadec-9-enoyl-sn-glycerol 3-phosphate in the cytosol. 1-hexadec-7-enoyl-sn-glycerol 3-phosphate O-acyltransferase (n-C16:1) (EC 2.3.1.51), encoded by G_PA14_00060 or G_PA14_56570.
- CTP + H+ + 1,2-dihexadec-9-enoyl-sn-glycerol 3-phosphate => CDP-1,2-dihexadec-9-enoylglycerol + Diphosphate in the cytosol. CDP-diacylglycerol synthetase (n-C16:1) (EC 2.7.7.41), encoded by G_PA14_17120.
- CDP-1,2-dihexadec-9-enoylglycerol + Glycerol 3-phosphate => CMP + H+ + Phosphatidylglycerophosphate (dihexadec-9-enoyl, n-C16:1) in the cytosol. Phosphatidylglycerol synthase (n-C16:1) (EC 2.7.8.5), encoded by G_PA14_30670.
- H2O + Phosphatidylglycerophosphate (dihexadec-9-enoyl, n-C16:1) => Phosphatidylglycerol (dihexadec-9-enoyl, n-C16:1) + Phosphate in the cytosol. Phosphatidylglycerol phosphate phosphatase (n-C16:1) (EC 3.1.3.27), encoded by G_PA14_11470.
- CDP-1,2-dihexadec-9-enoylglycerol + L-Serine => CMP + H+ + Phosphatidylserine (dihexadec-9-enoyl, n-C16:1) in the cytosol. Phosphatidylserine syntase (n-C16:1) (EC 2.7.8.8), encoded by G_PA14_62120.
- H+ + Phosphatidylserine (dihexadec-9-enoyl, n-C16:1) => CO2 + Phosphatidylethanolamine (dihexadec-9enoyl, n-C16:1) in the cytosol. Phosphatidylserine decarboxylase (n-C16:1) (EC 4.1.1.65), encoded by G_PA14_65500.
- H2O + 1,2-dihexadec-9-enoyl-sn-glycerol 3-phosphate => 1,2-Diacyl-sn-glycerol (dihexadec-9-enoyl, n-C16:1) + Phosphate in the cytosol. Phosphatidate phosphatase (n-C16:1), no gene assigned.
- 1,2-Diacyl-sn-glycerol (dihexadec-9-enoyl, n-C16:1) + ATP => ADP + H+ + 1,2-dihexadec-9-enoyl-sn-glycerol 3-phosphate in the cytosol. Diacylglycerol kinase (n-C16:1) (EC 2.7.1.107), encoded by G_PA14_17675.
- H2O + Hexadecanoyl-phosphate (n-C16:1) => 2 H+ + Hexadecenoate (n-C16:1) + Phosphate in the cytosol. Acylphosphatase (C16:1) (EC 3.6.1.7), encoded by G_PA14_51920.
- H+ + Octadecanoyl-ACP (n-C18:0ACP) + Phosphate => Acyl carrier protein + Octadecanoyl-phosphate (n-C18:0) in the cytosol. Acyl-(acyl carrier protein):phosphate acyltransferase (C18:0) (EC 2.3.1.15), encoded by G_PA14_25670 and G_PA14_25640.
- Glycerol 3-phosphate + Octadecanoyl-phosphate (n-C18:0) => 1-octadecanoyl-sn-glycerol 3-phosphate + H+ + Phosphate in the cytosol. Acyl-phosphate:glycerol-3-phosphate acyltransferase (C18:0) (EC 2.3.1.15), encoded by G_PA14_07580.
- 1-octadecanoyl-sn-glycerol 3-phosphate + Octadecanoyl-ACP (n-C18:0ACP) => Acyl carrier protein + 1,2-dioctadecanoyl-sn-glycerol 3-phosphate in the cytosol. 1-octadecanoyl-sn-glycerol 3-phosphate O-acyltransferase (n-C18:0) (EC 2.3.1.51), encoded by G_PA14_00060 or G_PA14_56570.
- CTP + H+ + 1,2-dioctadecanoyl-sn-glycerol 3-phosphate => CDP-1,2-dioctadecanoylglycerol + Diphosphate in the cytosol. CDP-diacylglycerol synthetase (n-C18:0) (EC 2.7.7.41), encoded by G_PA14_17120.
- CDP-1,2-dioctadecanoylglycerol + Glycerol 3-phosphate => CMP + H+ + Phosphatidylglycerophosphate (dioctadecanoyl, n-C18:0) in the cytosol. Phosphatidylglycerol synthase (n-C18:0) (EC 2.7.8.5), encoded by G_PA14_30670.
- H2O + Phosphatidylglycerophosphate (dioctadecanoyl, n-C18:0) => Phosphatidylglycerol (dioctadecanoyl, n-C18:0) + Phosphate in the cytosol. Phosphatidylglycerol phosphate phosphatase (n-C18:0) (EC 3.1.3.27), encoded by G_PA14_11470.
- CDP-1,2-dioctadecanoylglycerol + L-Serine => CMP + H+ + Phosphatidylserine (dioctadecanoyl, n-C18:0) in the cytosol. Phosphatidylserine syntase (n-C18:0) (EC 2.7.8.8), encoded by G_PA14_62120.
- H+ + Phosphatidylserine (dioctadecanoyl, n-C18:0) => CO2 + Phosphatidylethanolamine (dioctadecanoyl, n-C18:0) in the cytosol. Phosphatidylserine decarboxylase (n-C18:0) (EC 4.1.1.65), encoded by G_PA14_65500.
- H2O + Octadecanoyl-phosphate (n-C18:0) => 2 H+ + Octadecanoate (n-C18:0) + Phosphate in the cytosol. Acylphosphatase (C18:0) (EC 3.6.1.7), encoded by G_PA14_51920.
- H+ + Cis-octadec-11-enoyl-[acyl-carrier protein] (n-C18:1) + Phosphate => Acyl carrier protein + Octadecanoyl-phosphate (n-C18:1) in the cytosol. Acyl-(acyl carrier protein):phosphate acyltransferase (C18:1) (EC 2.3.1.15), encoded by G_PA14_25670 and G_PA14_25640.
- Glycerol 3-phosphate + Octadecanoyl-phosphate (n-C18:1) => 1-octadec-11-enoyl-sn-glycerol 3-phosphate + H+ + Phosphate in the cytosol. Acyl-phosphate:glycerol-3-phosphate acyltransferase (C18:1) (EC 2.3.1.15), encoded by G_PA14_07580.
- 1-octadec-11-enoyl-sn-glycerol 3-phosphate + Cis-octadec-11-enoyl-[acyl-carrier protein] (n-C18:1) => Acyl carrier protein + 1,2-dioctadec-11-enoyl-sn-glycerol 3-phosphate in the cytosol. 1-octadec-7-enoyl-sn-glycerol 3-phosphate O-acyltransferase (n-C18:1) (EC 2.3.1.51), encoded by G_PA14_00060 or G_PA14_56570.
- CTP + H+ + 1,2-dioctadec-11-enoyl-sn-glycerol 3-phosphate => CDP-1,2-dioctadec-11-enoylglycerol + Diphosphate in the cytosol. CDP-diacylglycerol synthetase (n-C18:1) (EC 2.7.7.41), encoded by G_PA14_17120.
- CDP-1,2-dioctadec-11-enoylglycerol + Glycerol 3-phosphate => CMP + H+ + Phosphatidylglycerophosphate (dioctadec-11-enoyl, n-C18:1) in the cytosol. Phosphatidylglycerol synthase (n-C18:1) (EC 2.7.8.5), encoded by G_PA14_30670.
- H2O + Phosphatidylglycerophosphate (dioctadec-11-enoyl, n-C18:1) => Phosphatidylglycerol (dioctadec-11-enoyl, n-C18:1) + Phosphate in the cytosol. Phosphatidylglycerol phosphate phosphatase (n-C18:1) (EC 3.1.3.27), encoded by G_PA14_11470.
- CDP-1,2-dioctadec-11-enoylglycerol + L-Serine => CMP + H+ + Phosphatidylserine (dioctadec-11-enoyl, n-C18:1) in the cytosol. Phosphatidylserine syntase (n-C18:1) (EC 2.7.8.8), encoded by G_PA14_62120.
- H+ + Phosphatidylserine (dioctadec-11-enoyl, n-C18:1) => CO2 + Phosphatidylethanolamine (dioctadec-11-enoyl, n-C18:1) in the cytosol. Phosphatidylserine decarboxylase (n-C18:1) (EC 4.1.1.65), encoded by G_PA14_65500.
- H2O + 1,2-dioctadec-11-enoyl-sn-glycerol 3-phosphate => 1,2-Diacyl-sn-glycerol (dioctadec-11-enoyl, n-C18:1) + Phosphate in the cytosol. Phosphatidate phosphatase (n-C18:1), no gene assigned.
- 1,2-Diacyl-sn-glycerol (dioctadec-11-enoyl, n-C18:1) + ATP => ADP + H+ + 1,2-dioctadec-11-enoyl-sn-glycerol 3-phosphate in the cytosol. Diacylglycerol kinase (n-C18:1) (EC 2.7.1.107), encoded by G_PA14_17675.
- H2O + Octadecanoyl-phosphate (n-C18:1) => 2 H+ + Octadecenoate (n-C18:1) + Phosphate in the cytosol. Acylphosphatase (C18:1) (EC 3.6.1.7), encoded by G_PA14_51920.
- 1,2-Diacyl-sn-glycerol (didodecanoyl, n-C12:0) + ATP => ADP + H+ + 1,2-didodecanoyl-sn-glycerol 3-phosphate in the cytosol. Diacylglycerol kinase (n-C12:0) (EC 2.7.1.107), encoded by G_PA14_17675.
- 1,2-Diacyl-sn-glycerol (ditetradecanoyl, n-C14:0) + ATP => ADP + H+ + 1,2-ditetradecanoyl-sn-glycerol 3-phosphate in the cytosol. Diacylglycerol kinase (n-C14:0) (EC 2.7.1.107), encoded by G_PA14_17675.
- 1,2-Diacyl-sn-glycerol (ditetradec-7-enoyl, n-C14:1) + ATP => ADP + H+ + 1,2-ditetradec-7-enoyl-sn-glycerol 3-phosphate in the cytosol. Diacylglycerol kinase (n-C14:1) (EC 2.7.1.107), encoded by G_PA14_17675.
- 1,2-Diacyl-sn-glycerol (dihexadecanoyl, n-C16:0) + ATP => ADP + H+ + 1,2-dihexadecanoyl-sn-glycerol 3-phosphate in the cytosol. Diacylglycerol kinase (n-C16:0) (EC 2.7.1.107), encoded by G_PA14_17675.
- 1,2-Diacyl-sn-glycerol (dioctadecanoyl, n-C18:0) + ATP => ADP + H+ + 1,2-dioctadecanoyl-sn-glycerol 3-phosphate in the cytosol. Diacylglycerol kinase (n-C18:0) (EC 2.7.1.107), encoded by G_PA14_17675.
- Sn-Glycero-3-phosphocholine + H2O => Choline + Glycerol 3-phosphate + H+ in the cytosol. Glycerophosphodiester phosphodiesterase (Glycerophosphocholine) (EC 3.1.4.2, 3.1.4.46), encoded by G_PA14_25400 or G_PA14_34250 or G_PA14_63330.
- Dodecanoyl-ACP (n-C12:0ACP) + Glycerol 3-phosphate => 1-dodecanoyl-sn-glycerol 3-phosphate + Acyl carrier protein in the cytosol. Glycerol-3-phosphate acyltransferase (C12:0) (EC 2.3.1.15), encoded by G_PA14_16860.
- Glycerol 3-phosphate + Myristoyl-ACP (n-C14:0ACP) => 1-tetradecanoyl-sn-glycerol 3-phosphate + Acyl carrier protein in the cytosol. Glycerol-3-phosphate acyltransferase (C14:0) (EC 2.3.1.15), encoded by G_PA14_16860.
- Glycerol 3-phosphate + Cis-tetradec-7-enoyl-[acyl-carrier protein] (n-C14:1) => 1-tetradec-7-enoyl-sn-glycerol 3-phosphate + Acyl carrier protein in the cytosol. Glycerol-3-phosphate acyltransferase (C14:1) (EC 2.3.1.15), encoded by G_PA14_16860.
- Glycerol 3-phosphate + Palmitoyl-ACP (n-C16:0ACP) => 1-hexadecanoyl-sn-glycerol 3-phosphate + Acyl carrier protein in the cytosol. Glycerol-3-phosphate acyltransferase (C16:0) (EC 2.3.1.15), encoded by G_PA14_16860.
- Glycerol 3-phosphate + Cis-hexadec-9-enoyl-[acyl-carrier protein] (n-C16:1) => 1-hexadec-9-enoyl-sn-glycerol 3-phosphate + Acyl carrier protein in the cytosol. Glycerol-3-phosphate acyltransferase (C16:1) (EC 2.3.1.15), encoded by G_PA14_16860.
- Glycerol 3-phosphate + Octadecanoyl-ACP (n-C18:0ACP) => 1-octadecanoyl-sn-glycerol 3-phosphate + Acyl carrier protein in the cytosol. Glycerol-3-phosphate acyltransferase (C18:0) (EC 2.3.1.15), encoded by G_PA14_16860.
- Glycerol 3-phosphate + Cis-octadec-11-enoyl-[acyl-carrier protein] (n-C18:1) => 1-octadec-11-enoyl-sn-glycerol 3-phosphate + Acyl carrier protein in the cytosol. Glycerol-3-phosphate acyltransferase (C18:1) (EC 2.3.1.15), encoded by G_PA14_16860.
- Sn-Glycero-3-phosphocholine + H2O => Choline + Glycerol 3-phosphate + H+ in the periplasm. Glycerophosphodiester phosphodiesterase (Glycerophosphocholine) (EC 3.1.4.2, 3.1.4.46), encoded by G_PA14_04550.
- Glycerophosphoserine + H2O => Glycerol 3-phosphate + H+ + L-Serine in the cytosol. Glycerophosphodiester phosphodiesterase (Glycerophosphoserine) (EC 3.1.4.46), encoded by G_PA14_25400 or G_PA14_34250 or G_PA14_63330.
- Glycerophosphoserine + H2O => Glycerol 3-phosphate + H+ + L-Serine in the periplasm. Glycerophosphodiester phosphodiesterase (Glycerophosphoserine) (EC 3.1.4.46), encoded by G_PA14_04550.
- Glycerophosphoglycerol + H2O => Glycerol 3-phosphate + Glycerol + H+ in the cytosol. Glycerophosphodiester phosphodiesterase (Glycerophosphoglycerol) (EC 3.1.4.46), encoded by G_PA14_25400 or G_PA14_34250 or G_PA14_63330.
- Sn-Glycero-3-phospho-1-inositol + H2O => Glycerol 3-phosphate + H+ + Myo-Inositol in the cytosol. Glycerophosphodiester phosphodiesterase (Glycerophosphoinositol) (EC 3.1.4.44, 3.1.4.46), encoded by G_PA14_25400 or G_PA14_34250 or G_PA14_63330.
- Sn-Glycero-3-phospho-1-inositol + H2O => Glycerol 3-phosphate + H+ + Myo-Inositol in the periplasm. Glycerophosphodiester phosphodiesterase (Glycerophosphoinositol) (EC 3.1.4.44, 3.1.4.46), encoded by G_PA14_04550.
- 1-dodecanoyl-sn-glycerol 3-phosphate + H2O => Dodecanoate (n-C12:0) + Glycerol 3-phosphate + H+ in the periplasm. Lysophospholipase L1 (2-acylglycerophosphotidate, n-C12:0) (periplasm) (EC 3.1.1.5, 3.1.2.-), encoded by G_PA14_27160.
- 1-tetradecanoyl-sn-glycerol 3-phosphate + H2O => Glycerol 3-phosphate + H+ + Tetradecanoate (n-C14:0) in the periplasm. Lysophospholipase L1 (2-acylglycerophosphotidate, n-C14:0) (periplasm) (EC 3.1.1.5, 3.1.2.-), encoded by G_PA14_27160.
- 1-tetradec-7-enoyl-sn-glycerol 3-phosphate + H2O => Glycerol 3-phosphate + H+ + Tetradecenoate (n-C14:1) in the periplasm. Lysophospholipase L1 (2-acylglycerophosphotidate, n-C14:1) (periplasm) (EC 3.1.1.5, 3.1.2.-), encoded by G_PA14_27160.
- 1-hexadecanoyl-sn-glycerol 3-phosphate + H2O => Glycerol 3-phosphate + H+ + Hexadecanoate (n-C16:0) in the periplasm. Lysophospholipase L1 (2-acylglycerophosphotidate, n-C16:0) (periplasm) (EC 3.1.1.5, 3.1.2.-), encoded by G_PA14_27160.
- 1-hexadec-9-enoyl-sn-glycerol 3-phosphate + H2O => Glycerol 3-phosphate + H+ + Hexadecenoate (n-C16:1) in the periplasm. Lysophospholipase L1 (2-acylglycerophosphotidate, n-C16:1) (periplasm) (EC 3.1.1.5, 3.1.2.-), encoded by G_PA14_27160.
- 1-octadecanoyl-sn-glycerol 3-phosphate + H2O => Glycerol 3-phosphate + H+ + Octadecanoate (n-C18:0) in the periplasm. Lysophospholipase L1 (2-acylglycerophosphotidate, n-C18:0) (periplasm) (EC 3.1.1.5, 3.1.2.-), encoded by G_PA14_27160.
- 1-octadec-11-enoyl-sn-glycerol 3-phosphate + H2O => Glycerol 3-phosphate + H+ + Octadecenoate (n-C18:1) in the periplasm. Lysophospholipase L1 (2-acylglycerophosphotidate, n-C18:1) (periplasm) (EC 3.1.1.5, 3.1.2.-), encoded by G_PA14_27160.
- 1-Acyl-sn-glycero-3-phosphoglycerol (n-C12:0) + H2O => Dodecanoate (n-C12:0) + Glycerophosphoglycerol + H+ in the periplasm. Lysophospholipase L1 (2-acylglycerophosphoglycerol, n-C12:0) (periplasm) (EC 3.1.1.5, 3.1.2.-), encoded by G_PA14_27160.
- Glycerophosphoglycerol + H2O => Glycerol 3-phosphate + Glycerol + H+ in the periplasm. Glycerophosphodiester phosphodiesterase (Glycerophosphoglycerol) (EC 3.1.4.46), encoded by G_PA14_04550.
- 2 Phosphatidylglycerol (didodecanoyl, n-C12:0) <=> Cardiolipin (tetradodecanoyl, n-C12:0) + Glycerol in the periplasm. Cardiolipin synthase (periplasmic, n-C12:0) (EC 2.7.8.-), encoded by G_PA14_71220 or G_PA14_36690 or G_PA14_70110.
- Cardiolipin (tetradodecanoyl, n-C12:0) + H2O => H+ + 1,2-didodecanoyl-sn-glycerol 3-phosphate + Phosphatidylglycerol (didodecanoyl, n-C12:0) in the periplasm. Cardiolipin hydrolase (periplasm, n-C12:0), no gene assigned.
- 2 Phosphatidylglycerol (ditetradecanoyl, n-C14:0) <=> Cardiolipin (tetratetradecanoyl, n-C14:0) + Glycerol in the periplasm. Cardiolipin synthase (periplasmic, n-C14:0) (EC 2.7.8.-), encoded by G_PA14_71220 or G_PA14_36690 or G_PA14_70110.
- Cardiolipin (tetratetradecanoyl, n-C14:0) + H2O => H+ + 1,2-ditetradecanoyl-sn-glycerol 3-phosphate + Phosphatidylglycerol (ditetradecanoyl, n-C14:0) in the periplasm. Cardiolipin hydrolase (periplasm, n-C14:0), no gene assigned.
- 2 Phosphatidylglycerol (ditetradec-7-enoyl, n-C14:1) <=> Cardiolipin (tetratetradec-7-enoyl, n-C14:1) + Glycerol in the periplasm. Cardiolipin synthase (periplasmic, n-C14:1) (EC 2.7.8.-), encoded by G_PA14_71220 or G_PA14_36690 or G_PA14_70110.
- Cardiolipin (tetratetradec-7-enoyl, n-C14:1) + H2O => H+ + 1,2-ditetradec-7-enoyl-sn-glycerol 3-phosphate + Phosphatidylglycerol (ditetradec-7-enoyl, n-C14:1) in the periplasm. Cardiolipin hydrolase (periplasm, n-C14:1), no gene assigned.
- 2 Phosphatidylglycerol (dihexadecanoyl, n-C16:0) <=> Cardiolipin (tetrahexadecanoyl, n-C16:0) + Glycerol in the periplasm. Cardiolipin synthase (periplasmic, n-C16:0) (EC 2.7.8.-), encoded by G_PA14_71220 or G_PA14_36690 or G_PA14_70110.
- Cardiolipin (tetrahexadecanoyl, n-C16:0) + H2O => H+ + 1,2-dihexadecanoyl-sn-glycerol 3-phosphate + Phosphatidylglycerol (dihexadecanoyl, n-C16:0) in the periplasm. Cardiolipin hydrolase (periplasm, n-C16:0), no gene assigned.
- H2O + Phosphatidylglycerol (dihexadecanoyl, n-C16:0) => 1-Acyl-sn-glycero-3-phosphoglycerol (n-C16:0) + H+ + Hexadecanoate (n-C16:0) in the periplasm. Phospholipase A2 (phosphatidylglycerol, n-C16:0) (periplasm), no gene assigned.
- 1-Acyl-sn-glycero-3-phosphoglycerol (n-C16:0) + H2O => Glycerophosphoglycerol + H+ + Hexadecanoate (n-C16:0) in the periplasm. Lysophospholipase L1 (2-acylglycerophosphoglycerol, n-C16:0) (periplasm) (EC 3.1.1.5, 3.1.2.-), encoded by G_PA14_27160.
- 2 Phosphatidylglycerol (dihexadec-9-enoyl, n-C16:1) <=> Cardiolipin (tetrahexadec-9-enoyl, n-C16:1) + Glycerol in the periplasm. Cardiolipin synthase (periplasmic, n-C16:1) (EC 2.7.8.-), encoded by G_PA14_71220 or G_PA14_36690 or G_PA14_70110.
- Cardiolipin (tetrahexadec-9-enoyl, n-C16:1) + H2O => H+ + 1,2-dihexadec-9-enoyl-sn-glycerol 3-phosphate + Phosphatidylglycerol (dihexadec-9-enoyl, n-C16:1) in the periplasm. Cardiolipin hydrolase (periplasm, n-C16:1), no gene assigned.
- 2 Phosphatidylglycerol (dioctadecanoyl, n-C18:0) <=> Cardiolipin (tetraoctadecanoyl, n-C18:0) + Glycerol in the periplasm. Cardiolipin synthase (periplasmic, n-C18:0) (EC 2.7.8.-), encoded by G_PA14_71220 or G_PA14_36690 or G_PA14_70110.
- Cardiolipin (tetraoctadecanoyl, n-C18:0) + H2O => H+ + 1,2-dioctadecanoyl-sn-glycerol 3-phosphate + Phosphatidylglycerol (dioctadecanoyl, n-C18:0) in the periplasm. Cardiolipin hydrolase (periplasm, n-C18:0), no gene assigned.
- 2 Phosphatidylglycerol (dioctadec-11-enoyl, n-C18:1) <=> Cardiolipin (tetraoctadec-11-enoyl, n-C18:1) + Glycerol in the periplasm. Cardiolipin synthase (periplasmic, n-C18:1) (EC 2.7.8.-), encoded by G_PA14_71220 or G_PA14_36690 or G_PA14_70110.
- Cardiolipin (tetraoctadec-11-enoyl, n-C18:1) + H2O => H+ + 1,2-dioctadec-11-enoyl-sn-glycerol 3-phosphate + Phosphatidylglycerol (dioctadec-11-enoyl, n-C18:1) in the periplasm. Cardiolipin hydrolase (periplasm, n-C18:1), no gene assigned.
- 2-Acyl-sn-glycero-3-phosphoethanolamine (n-C16:0) + H2O => Sn-Glycero-3-phosphoethanolamine + H+ + Hexadecanoate (n-C16:0) in the cytosol. Lysophospholipase L2 (2-acylglycerophosphoethanolamine, n-C16:0) (EC 3.1.1.5), encoded by G_PA14_21320.
- Sn-Glycero-3-phosphoethanolamine + H2O => Ethanolamine + Glycerol 3-phosphate + H+ in the cytosol. Glycerophosphodiester phosphodiesterase (Glycerophosphoethanolamine) (EC 3.1.4.2, 3.1.4.46), encoded by G_PA14_25400.
- 2-Acyl-sn-glycero-3-phosphoethanolamine (n-C18:0) + H2O => Sn-Glycero-3-phosphoethanolamine + H+ + Octadecanoate (n-C18:0) in the cytosol. Lysophospholipase L2 (2-acylglycerophosphoethanolamine, n-C18:0) (EC 3.1.1.5), encoded by G_PA14_21320.
- H2O + Phosphatidylglycerophosphate (didodecanoyl, n-C12:0) => Phosphatidylglycerol (didodecanoyl, n-C12:0) + Phosphate in the periplasm. Phosphatidylglycerol phosphate phosphatase (periplasm, n-C14:0) (EC 3.1.3.27), encoded by G_PA14_11470.
- H2O + Phosphatidylglycerophosphate (ditetradecanoyl, n-C14:0) => Phosphatidylglycerol (ditetradecanoyl, n-C14:0) + Phosphate in the periplasm. Phosphatidylglycerol phosphate phosphatase (periplasm, n-C14:0) (EC 3.1.3.27), encoded by G_PA14_11470.
- H2O + Phosphatidylglycerophosphate (ditetradec-7-enoyl, n-C14:1) => Phosphatidylglycerol (ditetradec-7-enoyl, n-C14:1) + Phosphate in the periplasm. Phosphatidylglycerol phosphate phosphatase (periplasm, n-C14:1) (EC 3.1.3.27), encoded by G_PA14_11470.
- H2O + Phosphatidylglycerophosphate (dihexadecanoyl, n-C16:0) => Phosphatidylglycerol (dihexadecanoyl, n-C16:0) + Phosphate in the periplasm. Phosphatidylglycerol phosphate phosphatase (periplasm, n-C16:0) (EC 3.1.3.27), encoded by G_PA14_11470.
- H2O + Phosphatidylglycerophosphate (dihexadec-9-enoyl, n-C16:1) => Phosphatidylglycerol (dihexadec-9-enoyl, n-C16:1) + Phosphate in the periplasm. Phosphatidylglycerol phosphate phosphatase (periplasm, n-C16:1) (EC 3.1.3.27), encoded by G_PA14_11470.
- H2O + Phosphatidylglycerophosphate (dioctadecanoyl, n-C18:0) => Phosphatidylglycerol (dioctadecanoyl, n-C18:0) + Phosphate in the periplasm. Phosphatidylglycerol phosphate phosphatase (periplasm, n-C18:0) (EC 3.1.3.27), encoded by G_PA14_11470.
- H2O + Phosphatidylglycerophosphate (dioctadec-11-enoyl, n-C18:1) => Phosphatidylglycerol (dioctadec-11-enoyl, n-C18:1) + Phosphate in the periplasm. Phosphatidylglycerol phosphate phosphatase (periplasm, n-C18:1) (EC 3.1.3.27), encoded by G_PA14_11470.
- H2O + Phosphatidylethanolamine (dihexadecanoyl, n-C16:0) => 1-Acyl-sn-glycero-3-phosphoethanolamine (n-C16:0) + H+ + Hexadecanoate (n-C16:0) in the periplasm. Phospholipase A2 (phosphatidylethanolamine, n-C16:0) (periplasm), no gene assigned.
- 1-Acyl-sn-glycero-3-phosphoethanolamine (n-C16:0) + H2O => Sn-Glycero-3-phosphoethanolamine + H+ + Hexadecanoate (n-C16:0) in the periplasm. Lysophospholipase L1 (2-acylglycerophosphoethanolamine, n-C16:0) (periplasm) (EC 3.1.1.5, 3.1.2.-), encoded by G_PA14_27160.
- Sn-Glycero-3-phosphoethanolamine + H2O => Ethanolamine + Glycerol 3-phosphate + H+ in the periplasm. Glycerophosphodiester phosphodiesterase (Glycerophosphoethanolamine) (EC 3.1.4.2, 3.1.4.46), encoded by G_PA14_04550.
- H2O + Phosphatidylethanolamine (dioctadecanoyl, n-C18:0) => 1-Acyl-sn-glycero-3-phosphoethanolamine (n-C18:0) + H+ + Octadecanoate (n-C18:0) in the periplasm. Phospholipase A2 (phosphatidylethanolamine, n-C18:0) (periplasm), no gene assigned.
- 1-Acyl-sn-glycero-3-phosphoethanolamine (n-C18:0) + H2O => Sn-Glycero-3-phosphoethanolamine + H+ + Octadecanoate (n-C18:0) in the periplasm. Lysophospholipase L1 (2-acylglycerophosphoethanolamine, n-C18:0) (periplasm) (EC 3.1.1.5, 3.1.2.-), encoded by G_PA14_27160.
- Dihydroxyacetone phosphate + H+ + NADH => Glycerol 3-phosphate + NAD+ in the cytosol. sn-Glycerol-3-phosphate:NAD+ 2-oxidoreductase (EC 1.1.1.94), encoded by G_PA14_43640.
- H2O + Phosphatidylethanolamine (didodecanoyl, n-C12:0) => 1-Acyl-sn-glycero-3-phosphoethanolamine (n-C12:0) + Dodecanoate (n-C12:0) + H+ in the periplasm. Phospholipase A2 (phosphatidylethanolamine, n-C12:0) (periplasm), no gene assigned.
- 1-Acyl-sn-glycero-3-phosphoethanolamine (n-C12:0) + H2O => Dodecanoate (n-C12:0) + Sn-Glycero-3-phosphoethanolamine + H+ in the periplasm. Lysophospholipase L1 (2-acylglycerophosphoethanolamine, n-C12:0) (periplasm) (EC 3.1.1.5, 3.1.2.-), encoded by G_PA14_27160.
- H2O + Phosphatidylethanolamine (dihexadec-9enoyl, n-C16:1) => 1-Acyl-sn-glycero-3-phosphoethanolamine (n-C16:1) + H+ + Hexadecenoate (n-C16:1) in the periplasm. Phospholipase A2 (phosphatidylethanolamine, n-C16:1) (periplasm), no gene assigned.
- 1-Acyl-sn-glycero-3-phosphoethanolamine (n-C16:1) + H2O => Sn-Glycero-3-phosphoethanolamine + H+ + Hexadecenoate (n-C16:1) in the periplasm. Lysophospholipase L1 (2-acylglycerophosphoethanolamine, n-C16:1) (periplasm) (EC 3.1.1.5, 3.1.2.-), encoded by G_PA14_27160.